One subsystem of filtered-Reactions.tbl (DriesClose/Validation-PaRMMoSaHN), a genome-scale metabolic model of an organism or community that the file does not name: 3 reactions and 1 gene.

reaction | equation | compartment | EC | gene rule | PMID
L-Leucine:2-oxoglutarate aminotransferase | 2-Oxoglutarate + L-Leucine ⇌ L-Glutamate + 4MOP | cytosol | 2.6.1.42 | NOEMGP_12645 | -
L-Valine:2-oxoglutarate aminotransferase | 2-Oxoglutarate + L-Valine ⇌ L-Glutamate + 3-Methyl-2-oxobutanoate | cytosol | 2.6.1.42 | NOEMGP_12645 | -
L-Isoleucine:2-oxoglutarate aminotransferase | 2-Oxoglutarate + L-Isoleucine ⇌ L-Glutamate + 3MOP | cytosol | 2.6.1.42 | NOEMGP_12645 | -

Subsystem: L-isoleucine biosynthesis V